Gut microbiome atlas model msp_0184: Peptidoglycan biosynthesis
Organism: Culturomica massiliensis (metagenomic species pangenome msp_0184)
12 reactions.
The model file names no subsystems; reactions are grouped by the subsystem or pathway that their identifiers have in BiGG, VMH, KEGG or MetaCyc, so a group may be only a fragment of its pathway.

1. UDP-N-acetylmuramoyl-L-alanyl-D-glutamyl-L-lysine:alanyl-D-alanine, EC 6.3.2.10
   ATP + Ala-Ala + UDP-N-acetylmuramoyl-L-alanyl-D-glutamyl-L-lysine → ADP + Phosphate + H+ + UDP-N-acetylmuramoyl-L-alanyl-D-glutamyl-L-lysyl-D-alanyl-D-alanine  (cytosol)

2. UDP-N-acetylmuramoyl-L-alanyl-D-glutamyl-L-lysine:alanyl-D-alanine, EC 6.3.2.10
   ATP + Ala-Ala + UDP-N-acetylmuramoyl-L-alanyl-gamma-D-glutamyl-L-lysine → ADP + Phosphate + H+ + UDPMurAc(oyl-L-Ala-D-gamma-Glu-L-Lys-D-Ala-D-Ala)  (cytosol)

3. UDPMurAc(oyl-L-Ala-D-gamma-Glu-L-Lys-D-Ala-D-Ala):undecaprenyl-, EC 2.7.8.13
   Undecaprenylphosphate + UDPMurAc(oyl-L-Ala-D-gamma-Glu-L-Lys-D-Ala-D-Ala) ⇌ UMP + MurAc(oyl-L-Ala-D-gamma-Glu-L-Lys-D-Ala-D-Ala)-diphospho- undecaprenol  (cytosol)

4. UDPMurAc(oyl-L-Ala-D-gamma-Glu-L-Lys-D-Ala-D-Ala):undecaprenyl-, EC 2.7.8.13
   Undecaprenylphosphate + UDP-N-acetylmuramoyl-L-alanyl-D-glutamyl-6-carboxy-L-lysyl-D-alanyl- D-alanine ⇌ UMP + Undecaprenyl-diphospho-N-acetylmuramoyl-L-alanyl-D-glutamyl-meso-2-6-diaminopimeloyl-D-alanyl-D-alanine  (cytosol)

5. UDP-N-acetylglucosamine-N-acetylmuramyl-(pentapeptide)pyrophosphoryl-undecaprenol N-acetylglucosamine transferase, EC 2.4.1.227
   UDP-N-acetylglucosamine + Undecaprenyl-diphospho-N-acetylmuramoyl-L-alanyl-D-glutamyl-meso-2-6-diaminopimeloyl-D-alanyl-D-alanine ⇌ UDP + Undecaprenyl-diphospho-N-acetylmuramoyl--N-acetylglucosamine-L-ala-D-glu-meso-2-6-diaminopimeloyl-D-ala-D-ala  (cytosol)

6. UDP-N-acetylglucosamine-N-acetylmuramyl-(pentapeptide)pyrophosphoryl-undecaprenol N-acetylglucosamine transferase, EC 2.4.1.227
   UDP-N-acetylglucosamine + MurAc(oyl-L-Ala-D-gamma-Glu-L-Lys-D-Ala-D-Ala)-diphospho- undecaprenol ⇌ UDP + Undecaprenyl-diphospho-N-acetylmuramoyl-(N-acetylglucosamine)-L-alanyl-gamma-D-glutamyl-L-lysyl-D-alanyl-D-alanine  (cytosol)

7. Undecaprenyl-diphospho-N-acetylmuramoyl-(N-acetylglucosamine)-, EC 6.3.1.2
   ATP + NH3 + Undecaprenyl-diphospho-N-acetylmuramoyl-(N-acetylglucosamine)-L-alanyl-gamma-D-glutamyl-L-lysyl-D-alanyl-D-alanine → ADP + Phosphate + H+ + Undecaprenyl-diphospho-N-acetylmuramoyl-(N-acetylglucosamine)-L-alanyl-D-isoglutaminyl-L-lysyl-D-alanyl-D-alanine  (cytosol)

8. glycyl-tRNA:undecaprenyl-diphospho-N-acetylmuramoyl-(N-acetylglucosamine)-L-alanyl-D-isoglutaminyl-L-lysyl-D-alanyl-D-alanine N6-glycyltransferase, EC 2.3.2.-
   Undecaprenyl-diphospho-N-acetylmuramoyl-(N-acetylglucosamine)-L-alanyl-D-isoglutaminyl-L-lysyl-D-alanyl-D-alanine + Glycyl-tRNA(Gly) ⇌ tRNA(Gly) + Und-PP-MurNAc-(GlcNAc)-L-Ala-D-isoglutaminyl-L-Lys-(Gly)-D-Ala-D-Ala  (cytosol)

9. glycyl-tRNA:undecaprenyl-diphospho-N-acetylmuramoyl-(N-acetylglucosamine)-L-alanyl-D-isoglutaminyl-L-lysyl-(glycyl)-D-alanyl-D-alanine glycyltransferase, EC 2.3.2.-
   2 Glycyl-tRNA(Gly) + Und-PP-MurNAc-(GlcNAc)-L-Ala-D-isoglutaminyl-L-Lys-(Gly)-D-Ala-D-Ala ⇌ 2 tRNA(Gly) + Und-PP-MurNAc-(GlcNAc)-L-Ala-D-isoglutaminyl-L-Lys-(Gly)3-D-Ala-D-Ala  (cytosol)

10. L-alanyl-tRNA:undecaprenyl-diphospho-N-acetylmuramoyl-(N-acetylglucosamine)-L-alanyl-gamma-D-glutamyl-L-lysyl-D-alanyl-D-alanine N6-alanyltransferase, EC 2.3.2.10
   Undecaprenyl-diphospho-N-acetylmuramoyl-(N-acetylglucosamine)-L-alanyl-gamma-D-glutamyl-L-lysyl-D-alanyl-D-alanine + L-Alanyl-tRNA ⇌ tRNA(Ala) + Undecaprenyl-diphospho-N-acetylmuramoyl-(N-acetylglucosamine)-L-alanyl-gamma-D-glutamyl-L-lysyl-(L-alanyl)-D-alanyl-D-alanine  (cytosol)

11. ATP:undecaprenol phosphotransferase, EC 2.7.1.66
   ATP + Undecaprenol → ADP + Undecaprenylphosphate  (cytosol)

12. Undecaprenyl-diphosphate phosphohydrolase, EC 3.6.1.27
   H2O + Bactoprenyl diphosphate → Phosphate + H+ + Undecaprenylphosphate  (cytosol)